Cardiolipin Biosynthesis CL(18:4(6Z,9Z,12Z,15Z)/20:4(5Z,8Z,11Z,14Z)/22:6(4Z,7Z,10Z,13Z,16Z,19Z)/20:3(11Z,14Z,17Z)) (SMP0220238)

Organism: Homo sapiens
Category: Metabolite Pathway / Metabolic

Summary:
Cardiolipin (CL) is an important component of the inner mitochondrial membrane where it constitutes about 20% of the total lipid composition. It is essential for the optimal function of numerous enzymes that are involved in mitochondrial energy metabolism (Wikipedia). Cardiolipin biosynthesis occurs mainly in the mitochondria, but there also exists an alternative synthesis route for CDP-diacylglycerol that takes place in the endoplasmic reticulum. This second route may supplement this pathway. All membrane-localized enzymes are coloured dark green in the image. First, dihydroxyacetone phosphate (or glycerone phosphate) from glycolysis is used by the cytosolic enzyme glycerol-3-phosphate dehydrogenase [NAD(+)] to synthesize sn-glycerol 3-phosphate. Second, the mitochondrial outer membrane enzyme glycerol-3-phosphate acyltransferase esterifies an acyl-group to the sn-1 position of sn-glycerol 3-phosphate to form 1-acyl-sn-glycerol 3-phosphate (lysophosphatidic acid or LPA). Third, the enzyme 1-acyl-sn-glycerol-3-phosphate acyltransferase converts LPA into phosphatidic acid (PA or 1,2-diacyl-sn-glycerol 3-phosphate) by esterifying an acyl-group to the sn-2 position of the glycerol backbone. PA is then transferred to the inner mitochondrial membrane to continue cardiolipin synthesis. Fourth, magnesium-dependent phosphatidate cytidylyltransferase catalyzes the conversion of PA into CDP-diacylglycerol. Fifth, CDP-diacylglycerol--glycerol-3-phosphate 3-phosphatidyltransferase synthesizes phosphatidylglycerophosphate (PGP). Sixth, phosphatidylglycerophosphatase and protein-tyrosine phosphatase dephosphorylates PGP to form phosphatidylglycerol (PG). Last, cardiolipin synthase catalyzes the synthesis of cardiolipin by transferring a phosphatidyl group from a second CDP-diacylglycerol to PG. It requires a divalent metal cation cofactor.

Reactions among these elements:
1. Dihydroxyacetone phosphate + NADH => Glycerol 3-phosphate + NAD; catalysed by Glycerol-3-phosphate dehydrogenase [NAD(+)], cytoplasmic (GPD1)
2. Stearidonoyl-CoA + Glycerol 3-phosphate => Coenzyme A + LysoPA(18:4(6Z,9Z,12Z,15Z)/0:0); catalysed by Glycerol-3-phosphate acyltransferase (GPAM)
3. LysoPA(18:4(6Z,9Z,12Z,15Z)/0:0) + Arachidonyl-CoA => Coenzyme A + PA(18:4(6Z,9Z,12Z,15Z)/20:4(5Z,8Z,11Z,14Z)); catalysed by 1-Acyl-sn-glycerol-3-phosphate acyltransferase epsilon

Proteins:
Glycerol-3-phosphate dehydrogenase [NAD(+)], cytoplasmic (GPD1, P21695); 1-Acyl-sn-glycerol-3-phosphate acyltransferase epsilon (AGPAT5, Q9NUQ2); Phosphatidate cytidylyltransferase 2 (CDS2, O95674); CDP-diacylglycerol--glycerol-3-phosphate 3-phosphatidyltransferase, mitochondrial (PGS1, Q32NB8); Phosphatidylglycerophosphatase and protein-tyrosine phosphatase 1 (PTPMT1, Q8WUK0); Cardiolipin synthase (CRLS1, Q9UJA2); Glycerol-3-phosphate acyltransferase

Genes in the diagram:
GPAM

Metabolites:
Arachidonyl-CoA; Coenzyme A; Cytidine monophosphate; Cytidine triphosphate; Dihydroxyacetone phosphate; Glycerol 3-phosphate; Hydrogen Ion; LysoPA(18:4(6Z,9Z,12Z,15Z)/0:0); NAD; NADH; PA(18:4(6Z,9Z,12Z,15Z)/20:4(5Z,8Z,11Z,14Z)); PG(16:0/16:0); Phosphate; Pyrophosphate; Stearidonoyl-CoA; Water

References:
PMID 16678169, PMID 21173190, PMID 22409430, PMID 16460752, PMID 24549054, PMID 7772607, PMID 14702039, PMID 17974005